A KEGG organism pathway
Organism: Salmonella enterica subsp. enterica serovar Typhimurium LT2 (Prokaryotes > Bacteria > Enterobacteria > Salmonella)
Genes are placed on KEGG's reference pathway by orthology. The organism may not use every step.

Reaction sequence 1 (genes listed for only part of it)
1) GTP => Formamidopyrimidine nucleoside triphosphate. GTP + H2O <=> Formamidopyrimidine nucleoside triphosphate (R00428, EC 3.5.4.16). Catalysed by GTP cyclohydrolase IA: folE (STM2193).
2) Formamidopyrimidine nucleoside triphosphate => 2,5-Diaminopyrimidine nucleoside triphosphate. Formamidopyrimidine nucleoside triphosphate + H2O <=> 2,5-Diaminopyrimidine nucleoside triphosphate + Formate (R05046, EC 3.5.4.16). Catalysed by GTP cyclohydrolase IA: folE.
3) 2,5-Diaminopyrimidine nucleoside triphosphate <=> 2,5-Diamino-6-(5'-triphosphoryl-3',4'-trihydroxy-2'-oxopentyl)-amino-4-oxopyrimidine (R05048, EC 3.5.4.16). Catalysed by GTP cyclohydrolase IA: folE.
4) 2,5-Diamino-6-(5'-triphosphoryl-3',4'-trihydroxy-2'-oxopentyl)-amino-4-oxopyrimidine => 7,8-Dihydroneopterin 3'-triphosphate. 7,8-Dihydroneopterin 3'-triphosphate + H2O <=> 2,5-Diamino-6-(5'-triphosphoryl-3',4'-trihydroxy-2'-oxopentyl)-amino-4-oxopyrimidine (R04639, EC 3.5.4.16). Catalysed by GTP cyclohydrolase IA: folE.
5) 7,8-Dihydroneopterin 3'-triphosphate => Dihydroneopterin phosphate. 7,8-Dihydroneopterin 3'-triphosphate + H2O <=> Dihydroneopterin phosphate + Diphosphate (R04638, EC 3.6.1.67). Catalysed by dihydroneopterin triphosphate diphosphatase: ntpA (STM1900).
6) Dihydroneopterin phosphate => 7,8-Dihydroneopterin. Reaction R04621. No gene is listed for this step.
7) 7,8-Dihydroneopterin => 6-(Hydroxymethyl)-7,8-dihydropterin. 7,8-Dihydroneopterin <=> Glycolaldehyde + 6-(Hydroxymethyl)-7,8-dihydropterin (R03504, EC 4.1.2.25). Catalysed by 7,8-dihydroneopterin aldolase/epimerase/oxygenase: folB (STM3206).
8) 6-(Hydroxymethyl)-7,8-dihydropterin => 6-Hydroxymethyl-7,8-dihydropterin diphosphate. ATP + 6-(Hydroxymethyl)-7,8-dihydropterin <=> AMP + 6-Hydroxymethyl-7,8-dihydropterin diphosphate (R03503, EC 2.7.6.3). Catalysed by 2-amino-4-hydroxy-6-hydroxymethyldihydropteridine diphosphokinase: folK (STM0183).
9) From the product of step 7: 6-(Hydroxymethyl)-7,8-dihydropterin => Dihydropteroate. 6-(Hydroxymethyl)-7,8-dihydropterin + 4-Aminobenzoate <=> Dihydropteroate + H2O (R03066, EC 2.5.1.15). Catalysed by dihydropteroate synthase: folP (STM3295).
10) From the product of step 8: 6-Hydroxymethyl-7,8-dihydropterin diphosphate => Dihydropteroate. 6-Hydroxymethyl-7,8-dihydropterin diphosphate + 4-Aminobenzoate <=> Diphosphate + Dihydropteroate (R03067, EC 2.5.1.15). Catalysed by dihydropteroate synthase: folP.
11) Dihydropteroate => Dihydrofolate. ATP + Dihydropteroate + L-Glutamate <=> ADP + Orthophosphate + Dihydrofolate (R02237, EC 6.3.2.12, 6.3.2.17). Catalysed by dihydrofolate synthase / folylpolyglutamate synthase: folC (STM2365).
12) Dihydrofolate <=> Tetrahydrofolate. Tetrahydrofolate + NAD+ <=> Dihydrofolate + NADH + H+ (R00936, EC 1.5.1.3). Catalysed by dihydrofolate reductase: folA (STM0087). Alternatively: Tetrahydrofolate + NADP+ <=> Dihydrofolate + NADPH + H+ (R00939, EC 1.5.1.3). Catalysed by dihydrofolate reductase: folA.

Reaction sequence 2
1) GTP => Formamidopyrimidine nucleoside triphosphate. Reaction R00428 (folE), as in step 1 of reaction sequence 1.
2) Formamidopyrimidine nucleoside triphosphate => 2,5-Diaminopyrimidine nucleoside triphosphate. Reaction R05046 (folE), as in step 2 of reaction sequence 1.
3) 2,5-Diaminopyrimidine nucleoside triphosphate => 2,5-Diamino-6-(5'-triphosphoryl-3',4'-trihydroxy-2'-oxopentyl)-amino-4-oxopyrimidine. Reaction R05048 (folE), as in step 3 of reaction sequence 1.
4) 2,5-Diamino-6-(5'-triphosphoryl-3',4'-trihydroxy-2'-oxopentyl)-amino-4-oxopyrimidine => 7,8-Dihydroneopterin 3'-triphosphate. Reaction R04639 (folE), as in step 4 of reaction sequence 1.
5) 7,8-Dihydroneopterin 3'-triphosphate => 6-Carboxy-5,6,7,8-tetrahydropterin. 7,8-Dihydroneopterin 3'-triphosphate + H2O <=> 6-Carboxy-5,6,7,8-tetrahydropterin + Acetaldehyde + Triphosphate (R09959, EC 4.1.2.50). Catalysed by 6-pyruvoyltetrahydropterin/6-carboxytetrahydropterin synthase: ptpS (STM2949).
6) 6-Carboxy-5,6,7,8-tetrahydropterin => 7-Carboxy-7-carbaguanine. 6-Carboxy-5,6,7,8-tetrahydropterin <=> 7-Carboxy-7-carbaguanine + Ammonia (R10002, EC 4.3.99.3). Catalysed by 7-carboxy-7-deazaguanine synthase: ygcF (STM2951).
7) 7-Carboxy-7-carbaguanine => 7-Cyano-7-carbaguanine. 2 ATP + Ammonia + 7-Carboxy-7-carbaguanine <=> 2 AMP + 2 Diphosphate + 7-Cyano-7-carbaguanine (R09978, EC 6.3.4.20). Catalysed by 7-cyano-7-deazaguanine synthase: ybaX (STM0455).
8) 7-Cyano-7-carbaguanine => 7-Aminomethyl-7-carbaguanine. 7-Aminomethyl-7-carbaguanine + 2 NADP+ <=> 7-Cyano-7-carbaguanine + 2 NADPH + 2 H+ (R07605, EC 1.7.1.13). Catalysed by 7-cyano-7-deazaguanine reductase: yqcD (STM2968).

Further reactions
- GTP => 2,5-Diamino-6-(5-phospho-D-ribosylamino)pyrimidin-4(3H)-one. GTP + 4 H2O <=> Formate + 2,5-Diamino-6-(5-phospho-D-ribosylamino)pyrimidin-4(3H)-one + 2 Orthophosphate (R00425, EC 3.5.4.25). Catalysed by GTP cyclohydrolase II: ribA (STM1711).
- 7,8-Dihydroneopterin 3'-triphosphate => 6-Pyruvoyltetrahydropterin. 7,8-Dihydroneopterin 3'-triphosphate <=> 6-Pyruvoyltetrahydropterin + Triphosphate (R04286, EC 4.2.3.12). Catalysed by 6-pyruvoyltetrahydropterin/6-carboxytetrahydropterin synthase: ptpS.
- GTP => (8S)-3',8-Cyclo-7,8-dihydroguanosine 5'-triphosphate. GTP + S-Adenosyl-L-methionine + Reduced acceptor <=> (8S)-3',8-Cyclo-7,8-dihydroguanosine 5'-triphosphate + 5'-Deoxyadenosine + L-Methionine + Acceptor (R09394, EC 4.1.99.22). Catalysed by GTP 3',8-cyclase: moaA (STM0802).
- (8S)-3',8-Cyclo-7,8-dihydroguanosine 5'-triphosphate => Precursor Z. (8S)-3',8-Cyclo-7,8-dihydroguanosine 5'-triphosphate + H2O <=> Precursor Z + Diphosphate (R11372, EC 4.6.1.17). Catalysed by cyclic pyranopterin monophosphate synthase: moaC (STM0804).
- 7,8-Dihydroneopterin => 7,8-Dihydroxanthopterin. 7,8-Dihydroneopterin + Oxygen <=> 7,8-Dihydroxanthopterin + Formate + Glycolaldehyde (R11037, EC 1.13.11.81). Catalysed by 7,8-dihydroneopterin aldolase/epimerase/oxygenase: folB.
- 7,8-Dihydroneopterin <=> 7,8-Dihydromonapterin (R11073, EC 5.1.99.8). Catalysed by 7,8-dihydroneopterin aldolase/epimerase/oxygenase: folB.
- 4-(beta-D-Ribofuranosyl)aniline 5'-phosphate + 6-Hydroxymethyl-7,8-dihydropterin diphosphate => N-[(7,8-Dihydropterin-6-yl)methyl]-4-(beta-D-ribofuranosyl)aniline 5'-phosphate. 6-Hydroxymethyl-7,8-dihydropterin diphosphate + 4-(beta-D-Ribofuranosyl)aniline 5'-phosphate <=> N-[(7,8-Dihydropterin-6-yl)methyl]-4-(beta-D-ribofuranosyl)aniline 5'-phosphate + Diphosphate (R10339, EC 2.5.1.105). Catalysed by 7,8-dihydropterin-6-yl-methyl-4-(beta-D-ribofuranosyl)aminobenzene 5'-phosphate synthase: STM2950.
- Dihydrofolate <=> Folate. Dihydrofolate + NAD+ <=> Folate + NADH + H+ (R02235, EC 1.5.1.3). Catalysed by dihydrofolate reductase: folA.
- Folate => Tetrahydrofolate. Tetrahydrofolate + 2 NAD+ <=> Folate + 2 NADH + 2 H+ (R00937, EC 1.5.1.3). Catalysed by dihydrofolate reductase: folA.
- Tetrahydrofolate <=> THF-L-glutamate. ATP + Tetrahydrofolate + L-Glutamate <=> ADP + Orthophosphate + THF-L-glutamate (R00942, EC 6.3.2.17). Catalysed by dihydrofolate synthase / folylpolyglutamate synthase: folC.
- Folate => Tetrahydrofolate. Tetrahydrofolate + 2 NADP+ <=> Folate + 2 NADPH + 2 H+ (R00940, EC 1.5.1.3). Catalysed by dihydrofolate reductase: folA.
- Dihydrofolate <=> Folate. Dihydrofolate + NADP+ <=> Folate + NADPH + H+ (R02236, EC 1.5.1.3). Catalysed by dihydrofolate reductase: folA.
- 7,8-Dihydrobiopterin => Tetrahydrobiopterin. Tetrahydrobiopterin + NADP+ <=> 7,8-Dihydrobiopterin + NADPH + H+ (R11765, EC 1.5.1.3). Catalysed by dihydrofolate reductase: folA.
- Chorismate => 4-Amino-4-deoxychorismate. Chorismate + L-Glutamine <=> 4-Amino-4-deoxychorismate + L-Glutamate (R01716, EC 2.6.1.85). Catalysed by para-aminobenzoate synthetase component II: pabA (STM3469); para-aminobenzoate synthetase component I: pabB (STM1824).
- 4-Amino-4-deoxychorismate => 4-Aminobenzoate. 4-Amino-4-deoxychorismate <=> 4-Aminobenzoate + Pyruvate (R05553, EC 4.1.3.38). Catalysed by 4-amino-4-deoxychorismate lyase: pabC (STM1198).
- THF-polyglutamate <=> THF-polyglutamate. ATP + THF-polyglutamate(n) + L-Glutamate <=> ADP + Orthophosphate + THF-polyglutamate(n+1) (R04241, EC 6.3.2.17). Catalysed by dihydrofolate synthase / folylpolyglutamate synthase: folC.

Compounds on the reference map, across all species
GTP; Tetrahydrofolate; 5-Phospho-alpha-D-ribose 1-diphosphate; 4-Hydroxybenzoate; Chorismate; Glycolaldehyde; Dihydrobiopterin; Tetrahydrobiopterin; Dihydrofolate; Folate; 4-Aminobenzoate; Sepiapterin; Dihydropteroate; 5,6,7,8-Tetrahydromethanopterin; 6-(Hydroxymethyl)-7,8-dihydropterin; 2,5-Diamino-6-(5-phospho-D-ribosylamino)pyrimidin-4(3H)-one; Pyrimidodiazepine; 7,8-Dihydrobiopterin; THF-polyglutamate; 6-Pyruvoyltetrahydropterin; 6-Lactoyl-5,6,7,8-tetrahydropterin; 6-Hydroxymethyl-7,8-dihydropterin diphosphate; 7,8-Dihydroneopterin; 7,8-Dihydroneopterin 3'-triphosphate; Formamidopyrimidine nucleoside triphosphate; 2,5-Diaminopyrimidine nucleoside triphosphate; Molybdopterin; Dihydroneopterin phosphate; Neopterin; 7,8-Dihydromethanopterin; 2,5-Diamino-6-(5'-triphosphoryl-3',4'-trihydroxy-2'-oxopentyl)-amino-4-oxopyrimidine; Biopterin; THF-L-glutamate; 4-Amino-4-deoxychorismate; 4a-Hydroxytetrahydrobiopterin; 7-Cyano-7-carbaguanine; 7-Aminomethyl-7-carbaguanine; Molybdoenzyme molybdenum cofactor; Precursor Z; Tetrahydrosarcinapterin; Adenylated molybdopterin; Guanylyl molybdenum cofactor; 6-Carboxy-5,6,7,8-tetrahydropterin; 7-Carboxy-7-carbaguanine; L-threo-Tetrahydrobiopterin; 4-(beta-D-Ribofuranosyl)aniline 5'-phosphate; N-[(7,8-Dihydropterin-6-yl)methyl]-4-(beta-D-ribofuranosyl)aniline 5'-phosphate; 7,8-Dihydroneopterin 2'-phosphate; 7,8-Dihydroneopterin 2',3'-cyclic phosphate; 5,6,7,8-Tetrahydromonapterin; 7,8-Dihydromonapterin; 7,8-Dihydroxanthopterin; 7,8-Dihydromonapterin 3'-triphosphate; 4-(beta-D-Ribofuranosyl)phenol 5'-phosphate; (8S)-3',8-Cyclo-7,8-dihydroguanosine 5'-triphosphate; Cytidylyl molybdenum cofactor; Thio-molybdenum cofactor; 6-(1'-Hydroxy-2'-oxopropyl)-tetrahydropterin

The pathway described above: Folate biosynthesis - Salmonella enterica subsp. enterica serovar Typhimurium LT2
KEGG pathway stm00790
Class: Metabolism > Metabolism of cofactors and vitamins

Modules complete in this genome
- Tetrahydrofolate biosynthesis, GTP => THF (M00126)
- Molybdenum cofactor biosynthesis, GTP => molybdenum cofactor (M00880)
- PreQ1 biosynthesis, GTP => 7-Aminomethyl-7-deazaguanine (M00988)

Related pathways
- Purine metabolism; Benzoate degradation; Phenylalanine, tyrosine and tryptophan biosynthesis; One carbon pool by folate; Methane metabolism
